One subsystem of SRR9275357.asm1 (Gibbons-Lab/2021_microbiome_course_data), a genome-scale metabolic model of an organism or community that the file does not name: 4 reactions and 1 gene.
The model file names no subsystems; reactions are grouped by the subsystem or pathway that their identifiers have in BiGG, VMH, KEGG or MetaCyc, so a group may be only a fragment of its pathway.

reaction | equation | compartment | EC | gene rule | PMID
Hydrolysis of galactomannan | Galactomannan(n=4 repeat units mannose, alpha-1,4 man) + 3 H2O -> D-Galactose + 3 D-Mannose | cytosol | - | k141_53_18 | -
Hydrolysis of galactomannan | Galactomannan(n=6 repeat units mannose, alpha-1,4 man) + 5 H2O -> 2 D-Galactose + 4 D-Mannose | cytosol | - | k141_53_18 | -
Mannase | H2O + Mannotriose (beta-1,4) -> D-Mannose + Mannobiose (beta-1,4) | cytosol | - | - | -
Mannase | H2O + Mannobiose (beta-1,4) -> 2 D-Mannose | cytosol | - | - | -

Subsystem: Mannan Metabolism